One subsystem of AGORA2 Enterococcus faecalis TX0630, a genome-scale metabolic model of Enterococcus faecalis TX0630, version 2.01: 19 reactions and 12 genes.

- 2-methylbutanoyl-CoA(4-) + dihydrolipoamide ⇌ S-(2-Methylbutanoyl)-dihydrolipoamide + Coenzyme A in the cytosol. (S)-2-methylbutanoyl-CoA:enzyme N6-(dihydrolipoyl)lysine S-(2-methylbutanoyl)transferase (EC 2.3.1.168), encoded by HMPREF9511_RS14130. MetaNetX MNXR80058.
- dihydrolipoamide + Isovaleryl-CoA ⇌ S-(2-Methylbutanoyl)-dihydrolipoamide + Coenzyme A in the cytosol. 3-methylbutanoyl-CoA:enzyme N6-(dihydrolipoyl)lysine (EC 2.3.1.168), encoded by HMPREF9511_RS14130. MetaNetX MNXR80105.
- 2-Methyl-1-hydroxybutyl-TPP + lipoamide ⇌ S-(2-Methylbutanoyl)-dihydrolipoamide + Thiamine diphosphate in the cytosol. LPAMMBT2 (EC 1.2.4.4), encoded by HMPREF9511_RS14125 and HMPREF9511_RS14120. MetaNetX MNXR80309.
- 3-methyl-2-oxobutanoate + proton + Thiamine diphosphate → 2-Methyl-1-hydroxypropyl-TPP + Carbon dioxide in the cytosol. Branched-chain alpha-keto acid dehydrogenase, E1 component, beta subunit (EC 1.2.4.4), encoded by HMPREF9511_RS14120 and HMPREF9511_RS14125. MetaNetX MNXR75110.
- 2-Methyl-1-hydroxypropyl-TPP + lipoamide ⇌ S-(2-Methylpropanoyl)-dihydrolipoamide + Thiamine diphosphate in the cytosol. LPAMMPT (EC 1.2.4.4), encoded by HMPREF9511_RS14120 and HMPREF9511_RS14125. MetaNetX MNXR80306.
- dihydrolipoamide + isobutyryl-CoA(4-) ⇌ S-(2-Methylpropanoyl)-dihydrolipoamide + Coenzyme A in the cytosol. 2-methylpropanoyl-coa[c]:enzyme N6-(dihydrolipoyl)lysine (EC 2.3.1.168), encoded by HMPREF9511_RS14130. MetaNetX MNXR79575.
- 3-methyl-2-oxopentanoate + proton + Thiamine diphosphate → 2-Methyl-1-hydroxybutyl-TPP + Carbon dioxide in the cytosol. 3 methyl 2 oxopentanoate decarboxylase (EC 1.2.4.4), encoded by HMPREF9511_RS14120 and HMPREF9511_RS14125. MetaNetX MNXR80308.
- 4-methyl-2-oxopentanoate + proton + Thiamine diphosphate → 3-Methyl-1-hydroxybutyl-TPP + Carbon dioxide in the cytosol. 4-methyl-2-oxopentanoate decarboxylase (EC 1.2.4.4), encoded by HMPREF9511_RS14120 and HMPREF9511_RS14125. MetaNetX MNXR75112.
- 3-Methyl-1-hydroxybutyl-TPP + lipoamide ⇌ S-(3-Methylbutanoyl)-dihydrolipoamide + Thiamine diphosphate in the cytosol. LPAMMBT (EC 1.2.4.4), encoded by HMPREF9511_RS14125 and HMPREF9511_RS14120. MetaNetX MNXR80307.
- proton + Pyruvate + Thiamine diphosphate → Carbon dioxide + Hydroxy ethyl Thiamin diphosphate in the cytosol. pyruvatethiamin diphosphate acetaldehydetransferase (EC 2.2.1.6), encoded by HMPREF9511_RS10675 or (HMPREF9511_RS11340 and HMPREF9511_RS11345) or WP_002357923.1. MetaNetX MNXR73600.
- S-Acetyldihydrolipoamide + Thiamine diphosphate → Hydroxy ethyl Thiamin diphosphate + lipoamide in the cytosol. Lipoamide synthase (EC 1.2.4.1), encoded by HMPREF9511_RS11345 and HMPREF9511_RS11340. MetaNetX MNXR79609.
- proton + 2 Pyruvate → (S)-2-Acetolactate + Carbon dioxide in the cytosol. acetolactate synthase (EC 2.2.1.6), encoded by WP_002357923.1. MetaNetX MNXR68259.
- L-leucine ⇌ (3R)-beta-Leucine in the cytosol. (2S)-alpha-Leucine 2,3-aminomutase, encoded by WP_002363007.1 or HMPREF9511_RS20290.
- 2-Oxoglutarate + L-isoleucine ⇌ 3-methyl-2-oxopentanoate + L-glutamate in the cytosol. Isoleucine Transaminase (EC 2.6.1.42), encoded by 749508.3.1824_18.peg. Rhea 24804; KEGG R02199; MetaNetX MNXR96228.
- 2-Oxoglutarate + L-leucine ⇌ 4-methyl-2-oxopentanoate + L-glutamate in the cytosol. Leucine Transaminase (EC 2.6.1.42, 2.6.1.6, 2.6.1.67), encoded by 749508.3.1824_18.peg. Rhea 18324; KEGG R01090; MetaNetX MNXR96229.
- 2-Oxoglutarate + L-valine ⇌ 3-methyl-2-oxobutanoate + L-glutamate in the cytosol. Valine Transaminase (EC 2.6.1.42, 2.6.1.6), encoded by 749508.3.1824_18.peg. KEGG R01214; MetaNetX MNXR96230.
- L-erythro-3-Methylmalyl-CoA ⇌ Water + proton + Mesaconyl-CoA in the cytosol. (2R,3S)-2-methylmalyl-CoA hydro-lyase (2-methylfumaryl-CoA-forming), encoded by WP_002357164.1.
- 2-methyl-3-oxopropanoate + Coenzyme A + Nicotinamide adenine dinucleotide → Carbon dioxide + Nicotinamide adenine dinucleotide - reduced + Propanoyl-CoA in the cytosol. methylmalonate-semialdehyde dehydrogenase (EC 1.2.1.27), encoded by HMPREF9511_RS19700. MetaNetX MNXR3609.
- Coenzyme A + 3-oxopropanoate + Nicotinamide adenine dinucleotide → Acetyl-CoA + Carbon dioxide + Nicotinamide adenine dinucleotide - reduced in the cytosol. methylmalonate-semialdehyde dehydrogenase (malonic semialdehyde) (EC 1.2.1.27), encoded by HMPREF9511_RS19700. MetaNetX MNXR3607.

Genes: HMPREF9511_RS14130, HMPREF9511_RS14120, HMPREF9511_RS14125, WP_002357923.1, HMPREF9511_RS10675, HMPREF9511_RS11340, HMPREF9511_RS11345, WP_002363007.1, HMPREF9511_RS20290, 749508.3.1824_18.peg, WP_002357164.1, HMPREF9511_RS19700

Subsystem: Valine, leucine, and isoleucine metabolism